One subsystem of Glutamicibacter_sp_S15_bc15_testmultiplegenomes (TheMEMOLab/SalmonMicrobialGenomeAtlas_SMGA), a genome-scale metabolic model of an organism or community that the file does not name: 4 reactions and 6 genes.
The model file names no subsystems; reactions are grouped by the subsystem or pathway that their identifiers have in BiGG, VMH, KEGG or MetaCyc, so a group may be only a fragment of its pathway.

reaction | equation | compartment | EC | gene rule | PMID
carbonate hydro lyase carbon dioxide forming | H+ + Bicarbonate <-> H2O + CO2 | cytosol | 4.2.1.1 | Glutamicibacter_sp._S15_bc15__testmultiplegenomes.RAST.CDS.277 or Glutamicibacter_sp._S15_bc15__testmultiplegenomes.RAST.CDS.1299 | -
NIRBD RXNc | 5 H+ + 3 NADH + Nitrite -> 2 H2O + Ammonium + 3 NAD+ | cytosol | 1.6.6.-, 1.7.1.15, 1.7.1.4 | (Glutamicibacter_sp._S15_bc15__testmultiplegenomes.RAST.CDS.3846 or Glutamicibacter_sp._S15_bc15__testmultiplegenomes.RAST.CDS.3845) and (Glutamicibacter_sp._S15_bc15__testmultiplegenomes.RAST.CDS.3851 or Glutamicibacter_sp._S15_bc15__testmultiplegenomes.RAST.CDS.3847) | -
Nitrite reductase NADPH | 5 H+ + 3 NADPH + Nitrite -> 2 H2O + Ammonium + 3 NADP+ | cytosol | 1.7.1.4 | Glutamicibacter_sp._S15_bc15__testmultiplegenomes.RAST.CDS.3851 or Glutamicibacter_sp._S15_bc15__testmultiplegenomes.RAST.CDS.3847 | -
carbamate hydro lyase | 2 H+ + cbmt -> CO2 + Ammonium | cytosol | 3.5.1.110, 4.2.1.104 | unknown gene | -

Genes: Glutamicibacter_sp._S15_bc15__testmultiplegenomes.RAST.CDS.277, Glutamicibacter_sp._S15_bc15__testmultiplegenomes.RAST.CDS.1299, Glutamicibacter_sp._S15_bc15__testmultiplegenomes.RAST.CDS.3846, Glutamicibacter_sp._S15_bc15__testmultiplegenomes.RAST.CDS.3845, Glutamicibacter_sp._S15_bc15__testmultiplegenomes.RAST.CDS.3851, Glutamicibacter_sp._S15_bc15__testmultiplegenomes.RAST.CDS.3847

Subsystem: Nitrogen metabolism